Path2Models BMID000000141447: Glycerophospholipid metabolism
Organism: Clostridium acetobutylicum (strain ATCC 824 / DSM 792 / JCM 1419 / LMG 5710 / VKM B-1787)
30 reactions and 45 genes.
The model assigns no subsystems; reactions are grouped by the KEGG pathway of their KEGG reaction, so a group may be only a fragment of its pathway. Arrows are two-way because the pipeline did not curate directions.

1. CDP-diacylglycerol:L-serine 3-phosphatidyltransferase (MNXR58187_i), EC 2.7.8.8
   H(+) + CMP + 3-sn-phosphatidyl-L-serine <=> a CDP-diacylglycerol + L-serine  (intracellular)
   Genes: CA_C0676 or CA_C0798 or MetaCyc_GJIH_718_MONOMER or MetaCyc_GJIH_841_MONOMER

2. CTP:phosphatidate cytidyltransferase (MNXR5890_i), EC 2.7.7.41
   H(+) + diphosphate(3-) + a CDP-diacylglycerol <=> H(+) + a 1,2-diacylglycerol-3-phosphate + CTP(3-)  (intracellular)
   Genes: CA_C1792 or MetaCyc_GJIH_1841_MONOMER

3. acyl-CoA:1-acyl-sn-glycerol-3-phosphate 2-O-acyltransferase (MNXR7806_i), EC 2.3.1.51
   a 1,2-diacylglycerol-3-phosphate + CoA <=> 1-acyl-sn-glycerol 3-phosphate + acyl-CoA  (intracellular)
   Genes: CA_C0688 or CA_C0965 or MetaCyc_GJIH_730_MONOMER or MetaCyc_GJIH_1012_MONOMER

4. acyl-CoA:sn-glycerol-3-phosphate 1-O-acyltransferase (MNXR6027_i), EC 2.3.1.15
   CoA + 1-acyl-sn-glycerol 3-phosphate <=> acyl-CoA + sn-glycerol 3-phosphate(2-)  (intracellular)
   Genes: CA_C1746 or CA_C2500 or MetaCyc_GJIH_1795_MONOMER

5. Phosphatidylglycerol cholinephosphohydrolase (MNXR59313_i), EC 3.1.4.3
   H2O + sn-glycerol 3-phosphate(2-) <=> H(+) + 1,2-diacyl-sn-glycerol + sn-glycerol 3-phosphate(2-)  (intracellular)
   Genes: CA_C1019 or CA_P0148

6. ATP:1,2-diacylglycerol 3-phosphotransferase (MNXR1417_i), EC 2.7.1.107
   H(+) + a 1,2-diacylglycerol-3-phosphate + ADP <=> ATP + 1,2-diacyl-sn-glycerol  (intracellular)
   Genes: CA_C1294 or MetaCyc_GJIH_1343_MONOMER

7. Phosphatidylcholine cholinephosphohydrolase (MNXR26277_i), EC 3.1.4.3
   H(+) + choline phosphate + 1,2-diacyl-sn-glycerol <=> a 1,2-diacyl-sn-glycero-3-phosphocholine + H2O  (intracellular)
   Genes: CA_C1019 or CA_P0148 or MetaCyc_GJIH_3993_MONOMER or MetaCyc_GJIH_1066_MONOMER or MetaCyc_GJIH_2547_MONOMER

8. Phosphatidylcholine phosphatidohydrolase (MNXR25497_i), EC 3.1.4.4
   H(+) + a 1,2-diacylglycerol-3-phosphate + choline <=> a 1,2-diacyl-sn-glycero-3-phosphocholine + H2O  (intracellular)
   Genes: MetaCyc_GJIH_1413_MONOMER or MetaCyc_GJIH_1707_MONOMER

9. Phosphatidylcholine 1-acylhydrolase (MNXR56256_i), EC 3.1.1.32
   H(+) + 2-acylglycerophosphocholine + fatty acid anion <=> H(+) + a 1,2-diacyl-sn-glycero-3-phosphocholine + H2O  (intracellular)

10. Phosphatidylcholine 2-acylhydrolase (MNXR59236_i), EC 3.1.1.4
   H(+) + fatty acid anion + 1-acylglycerophosphocholine <=> H(+) + a 1,2-diacyl-sn-glycero-3-phosphocholine + H2O  (intracellular)

11. Phosphatidylethanolamine ethanolaminephosphohydrolase (MNXR56065_i), EC 3.1.4.3
   H2O + sn-glycero-3-phosphoethanolamine zwitterion <=> phosphoethanolamine + 1,2-diacyl-sn-glycerol  (intracellular)
   Genes: CA_C1019 or CA_P0148

12. 1,2-diacyl-sn-glycerol 3-phosphate phosphohydrolase (MNXR4097_i), EC 3.1.3.4, 3.1.3.81
   1,2-diacyl-sn-glycerol + phosphate <=> a 1,2-diacylglycerol-3-phosphate + H2O  (intracellular)
   Genes: CA_C1294

13. CTP:1,2-diacyl-sn-glycerol 3-phosphotransferase (MNXR61271_i), EC 2.7.1.174
   H(+) + a 1,2-diacylglycerol-3-phosphate + CDP <=> 1,2-diacyl-sn-glycerol + CTP(3-)  (intracellular)
   Genes: CA_C1294

14. sn-Glycero-3-phosphoethanolamine glycerophosphohydrolase (MNXR2803_i), EC 3.1.4.2, 3.1.4.46
   H2O + sn-glycero-3-phosphoethanolamine zwitterion <=> H(+) + ethanolamine + sn-glycerol 3-phosphate(2-)  (intracellular)
   Genes: CA_C0430 or CA_P0015

15. ethanolamine ammonia-lyase (acetaldehyde-forming) (MNXR1921_i), EC 4.3.1.7
   NH4(+) + acetaldehyde <=> ethanolamine  (intracellular)
   Genes: CA_C2717 or CA_C2718 or MetaCyc_GJIH_2796_MONOMER or MetaCyc_GJIH_2795_MONOMER

16. L-1-phosphatidylethanolamine:L-serine phosphatidyltransferase (MNXR57369_i), EC 2.7.8.29
   ethanolamine + 3-sn-phosphatidyl-L-serine <=> sn-glycero-3-phosphoethanolamine zwitterion + L-serine  (intracellular)
   Genes: CA_C0031 or CA_C0799

17. 1-Acyl-sn-glycero-3-phosphoethanolamine aldehydohydrolase (MNXR56242_i), EC 3.1.1.5
   H2O + 1-acyl-sn-glycero-3-phosphoethanolamine <=> H(+) + sn-glycero-3-phosphoethanolamine zwitterion + fatty acid anion  (intracellular)
   Genes: CA_C2246

18. L-2-Lysophosphatidylethanolamine aldehydohydrolase (MNXR5602_i), EC 3.1.1.5
   H2O + 2-acyl-sn-glycero-3-phosphoethanolamine <=> sn-glycero-3-phosphoethanolamine zwitterion + fatty acid anion  (intracellular)
   Genes: CA_C2246

19. R02744 (MNXR56382_i), EC 3.1.1.5
   H2O + 2-acylglycerophosphocholine <=> H(+) + L-alpha-glycerophosphocholine + fatty acid anion  (intracellular)
   Genes: CA_C2246

20. 1-Acyl-sn-glycero-3-phosphocholine acylhydrolase (MNXR54747_i), EC 3.1.1.4, 3.1.1.5
   H2O + 1-acylglycerophosphocholine <=> L-alpha-glycerophosphocholine + fatty acid anion  (intracellular)
   Genes: CA_C2246

21. sn-Glycero-3-phosphocholine glycerophosphohydrolase (MNXR2802_i), EC 3.1.4.2, 3.1.4.46
   H2O + L-alpha-glycerophosphocholine <=> H(+) + sn-glycerol 3-phosphate(2-) + choline  (intracellular)
   Genes: CA_C0430 or CA_P0015

22. sn-Glycerol-3-phosphate:NAD+ 2-oxidoreductase (MNXR2438_i), EC 1.1.1.261, 1.1.1.8, 1.1.1.94
   H(+) + NADH(2-) + glycerone phosphate <=> sn-glycerol 3-phosphate(2-) + NAD(+)  (intracellular)
   Genes: CA_C1712

23. sn-Glycerol-3-phosphate:NADP+ 2-oxidoreductase (MNXR2439_i), EC 1.1.1.261, 1.1.1.94
   H(+) + NADPH + glycerone phosphate <=> NADP(+) + sn-glycerol 3-phosphate(2-)  (intracellular)
   Genes: CA_C1712 or MetaCyc_GJIH_1371_MONOMER or MetaCyc_GJIH_1761_MONOMER

24. sn-Glycerol-3-phosphate:(acceptor) 2-oxidoreductase (MNXR55514_i), EC 1.1.5.3, 1.1.99.5
   H(+) + sn-glycerol 3-phosphate(2-) + FAD <=> H(+) + FADH2 + glycerone phosphate  (intracellular)
   Genes: CA_C1322

25. CDP-diacylglycerol:sn-glycerol-3-phosphate 3-phosphatidyltransferase (MNXR1099_i), EC 2.7.8.5
   H(+) + CMP + 3-(3-sn-phosphatidyl)-sn-glycerol 1-phosphate <=> a CDP-diacylglycerol + sn-glycerol 3-phosphate(2-)  (intracellular)
   Genes: CA_C1814 or CA_C3596 or MetaCyc_GJIH_1863_MONOMER or MetaCyc_GJIH_2073_MONOMER or MetaCyc_GJIH_3701_MONOMER

26. CDP-diacylglycerol:phosphatidylglycerol 3-phosphatidyltransferase (MNXR59314_i), EC 2.7.8.-, 2.7.8.5
   H(+) + CMP + a cardiolipin <=> a CDP-diacylglycerol + sn-glycerol 3-phosphate(2-)  (intracellular)
   Genes: CA_C3316 or MetaCyc_GJIH_3412_MONOMER

27. R07390 (MNXR56282_i), EC 2.7.8.-
   alditol + a cardiolipin <=> 2 sn-glycerol 3-phosphate(2-)  (intracellular)
   Genes: CA_C3316 or MetaCyc_GJIH_3412_MONOMER

28. Phosphatidylglycerophosphate phosphohydrolase (MNXR56093_i), EC 3.1.3.27
   H2O + 3-(3-sn-phosphatidyl)-sn-glycerol 1-phosphate <=> sn-glycerol 3-phosphate(2-) + phosphate  (intracellular)

29. Phsophatidyl-L-serine carboxy-lyase (MNXR56304_i), EC 4.1.1.65
   H(+) + 3-sn-phosphatidyl-L-serine <=> CO(2) + sn-glycero-3-phosphoethanolamine zwitterion  (intracellular)
   Genes: CA_C0031 or CA_C0799 or MetaCyc_GJIH_842_MONOMER or MetaCyc_GJIH_39_MONOMER

30. Geranylgeranyl diphosphate:sn-glyceryl phosphate geranylgeranyltransferase (MNXR57044_i), EC 2.5.1.41
   diphosphate(3-) + sn-3-O-(geranylgeranyl)glycerol 1-phosphate(2-) <=> sn-glycerol 1-phosphate(2-) + Geranylgeranyl diphosphate  (intracellular)
   Genes: MetaCyc_GJIH_843_MONOMER

Genes: CA_C0676, CA_C0798, MetaCyc_GJIH_718_MONOMER, MetaCyc_GJIH_841_MONOMER, CA_C0688, CA_C0965, MetaCyc_GJIH_730_MONOMER, MetaCyc_GJIH_1012_MONOMER, CA_C1746, CA_C2500, MetaCyc_GJIH_1795_MONOMER, CA_C1294, MetaCyc_GJIH_1343_MONOMER, CA_C1019, CA_P0148, MetaCyc_GJIH_3993_MONOMER, MetaCyc_GJIH_1066_MONOMER, MetaCyc_GJIH_2547_MONOMER, CA_C0430, CA_P0015, CA_C1712, MetaCyc_GJIH_1371_MONOMER, MetaCyc_GJIH_1761_MONOMER, CA_C1322, CA_C2717, CA_C2718, MetaCyc_GJIH_2796_MONOMER, MetaCyc_GJIH_2795_MONOMER, CA_C2246, CA_C1792, MetaCyc_GJIH_1841_MONOMER, CA_C0031, CA_C0799, MetaCyc_GJIH_842_MONOMER, MetaCyc_GJIH_39_MONOMER, CA_C1814, CA_C3596, MetaCyc_GJIH_1863_MONOMER, MetaCyc_GJIH_2073_MONOMER, MetaCyc_GJIH_3701_MONOMER, CA_C3316, MetaCyc_GJIH_3412_MONOMER, MetaCyc_GJIH_843_MONOMER, MetaCyc_GJIH_1413_MONOMER, MetaCyc_GJIH_1707_MONOMER